Pentose and glucuronate interconversions in Salmonella enterica subsp enterica serovar Enteritidis str 17927
Subsystem of AGORA2 Salmonella enterica subsp enterica serovar Enteritidis str 17927, a genome-scale metabolic model of Salmonella enterica subsp enterica serovar Enteritidis str 17927, version 2.01. It holds 31 reactions and 56 genes.

reaction | equation | compartment | EC | gene rule | PMID
2-dehydro-3-deoxy-D-pentonate aldolase | 2-Dehydro-3-deoxy-L-pentonate <-> glycolaldehyde + Pyruvate | cytosol | - | WP_001198739.1 | -
2-Dehydro-3-deoxy-D-fuconate glycolaldehyde | 2-Dehydro-3-deoxy-D-fuconate <-> (R)-lactaldehyde + Pyruvate | cytosol | - | WP_001198739.1 | -
lacaldehyde reductase (R-propane-1,2-diol forming) | proton + (R)-lactaldehyde + Nicotinamide adenine dinucleotide - reduced <-> (R)-propane-1,2-diol + Nicotinamide adenine dinucleotide | cytosol | 1.1.1.77 | WP_000013564.1 or SEEE7927_RS36020 or WP_000009264.1 | -
Lacaldehyde reductase (R-propane-1,2-diol forming), NADPH | proton + (R)-lactaldehyde + Nicotinamide adenine dinucleotide phosphate - reduced <-> (R)-propane-1,2-diol + Nicotinamide adenine dinucleotide phosphate | cytosol | 1.1.1.21 | SEEE7927_RS41555 | -
arabinose-5-phosphate isomerase | D-ribulose 5-phosphate(2-) <-> D-Arabinose 5-phosphate | cytosol | 5.3.1.13 | SEEE7927_RS34335 or SEEE7927_RS36245 | -
ATP:D-arabinose 5-phosphotransferase | D-Arabinose + ATP <-> ADP + D-Arabinose 5-phosphate + proton | cytosol | - | SEEE7927_RS39320 | -
altronate hydrolase | D-Altronate -> 2-Dehydro-3-deoxy-D-gluconate + Water | cytosol | 4.2.1.7 | SEEE7927_RS30595 | -
2-dehydro-3-deoxygluconokinase | 2-Dehydro-3-deoxy-D-gluconate + ATP -> 2-Dehydro-3-deoxy-D-gluconate 6-phosphate + ADP + proton | cytosol | 2.7.1.178, 2.7.1.45 | SEEE7927_RS31315 | -
2-deoxy-D-gluconate 3-dehydrogenase | 2-Dehydro-3-deoxy-D-gluconate + Nicotinamide adenine dinucleotide <-> 2,5-Diketo-3-deoxy-D-gluconate + proton + Nicotinamide adenine dinucleotide - reduced | cytosol | - | SEEE7927_RS36240 or WP_000602491.1 | -
L-arabinose isomerase | L-arabinose <-> L-Ribulose | cytosol | 5.3.1.4 | (SEEE7927_RS42960 or WP_000151703.1) or (SEEE7927_RS41285 or SEEE7927_RS40300 or WP_001170622.1 or SEEE7927_RS33695 or SEEE7927_RS41395) | -
2-deoxy-D-gluconate 3-dehydrogenase | 2-Deoxy-D-gluconate + Nicotinamide adenine dinucleotide <-> 3-Dehydro-2-deoxy-D-gluconate + proton + Nicotinamide adenine dinucleotide - reduced | cytosol | - | WP_000602491.1 or SEEE7927_RS36240 | -
D ribose aldose ketose isomerase | D-ribose <-> D-ribulose | cytosol | - | SEEE7927_RS42635 | -
L-Galactono-1,4-lactone:oxygen 3-oxidoreductase | L-Galactono-1,4-lactone + O2 <-> L-ascorbate + Hydrogen peroxide + proton | cytosol | - | WP_000853982.1 | -
D-Gluconate:NAD+ 5-oxidoreductase | D-gluconate + Nicotinamide adenine dinucleotide <-> 5-Dehydro-D-gluconate + proton + Nicotinamide adenine dinucleotide - reduced | cytosol | - | WP_000998685.1 or WP_000125686.1 | -
D-Galactono-1,4-lactone hydroxyacylhydrolase | gamma-D-Galactonolactone + Water <-> D-Galactonate + proton | cytosol | - | WP_000560527.1 | -
ATP:D-galacturonate 1-phosphotransferase | ATP + D-Galacturonate <-> ADP + D-Galacturonate 1-phosphate | cytosol | - | WP_000132082.1 | -
glucuronate isomerase (D-glucuronate) | D-glucuronate <-> D-Fructuronate | cytosol | 5.3.1.12 | WP_000190182.1 or SEEE7927_RS36835 | -
Mannonate oxidoreductase | D-Mannonate + Nicotinamide adenine dinucleotide <-> D-Fructuronate + proton + Nicotinamide adenine dinucleotide - reduced | cytosol | 1.1.1.57 | (SEEE7927_RS36570 or SEEE7927_RS36830 or SEEE7927_RS39870 or WP_001181268.1) or (WP_000379526.1 or WP_000437127.1) | -
glucuronate isomerase (D-galacturonate) | D-Galacturonate <-> D-Tagaturonate | cytosol | 5.3.1.12 | WP_000190182.1 or SEEE7927_RS36835 | -
3-keto-L-gulonate 6-phosphate decarboxylase | 3-keto-L-gulonate-6-phosphate + proton -> Carbon dioxide + L-Xylulose 5-phosphate | cytosol | 4.1.1.85 | SEEE7927_RS45305 | -
L-ribulose-5-phosphate 3-epimerase | L-Ribulose 5-phosphate <-> L-Xylulose 5-phosphate | cytosol | 5.1.3.22, 5.-.-.- | 984212.3.1638_38.peg or 984212.3.3399_38.peg or 984212.3.4484_37.peg | -
D-mannonate hydrolyase | D-Mannonate -> 2-Dehydro-3-deoxy-D-gluconate + Water | cytosol | 4.2.1.8 | WP_000815479.1 or SEEE7927_RS36825 | -
ATP:D-ribulose-5-phosphate 1-phosphotransferase | ATP + D-ribulose 5-phosphate(2-) <-> ADP + proton + D-Ribulose 1,5-bisphosphate | cytosol | 2.7.1.19 | WP_001274690.1 or SEEE7927_RS29265 | -
L-ribulose-phosphate 4-epimerase | L-Ribulose 5-phosphate <-> D-xylulose 5-phosphate(2-) | cytosol | 5.1.3.4 | SEEE7927_RS42955 or WP_000888705.1 or WP_000893174.1 or WP_001170769.1 | -
Rhamnulokinase | ATP + L-xylulose <-> ADP + proton + L-Xylulose 1-phosphate | cytosol | 2.7.1.5 | WP_000143967.1 or SEEE7927_RS40420 | -
UDP galactose:undecaprenyl-phosphate galactose phosphotransferase | Undecaprenyl phosphate + UDP-D-galactose(2-) <-> alpha-D-Galactosyl-diphosphoundecaprenol + UMP | cytosol | - | WP_000368707.1 or SEEE7927_RS41405 | -
UDP-glucose 4,6-hydro-lyase (UDP-4-dehydro-6-deoxy-D-glucose-forming) | UDPglucose <-> Water + UDP-4-dehydro-6-deoxy-D-glucose | cytosol | - | WP_000815479.1 or SEEE7927_RS36825 | -
UDPglucoseNAD+ oxidoreductase | Water + 2 Nicotinamide adenine dinucleotide + UDPglucose <-> 3 proton + 2 Nicotinamide adenine dinucleotide - reduced + UDP-D-glucuronate | cytosol | 1.1.1.22 | WP_000704825.1 or SEEE7927_RS41415 | -
xylose isomerase | aldehydo-D-xylose <-> D-xylulose | cytosol | 5.3.1.5 | (WP_001149563.1 or SEEE7927_RS31060) or (SEEE7927_RS44515 or WP_000790036.1) | -
3-Dehydro-L-gulonate:NAD+ 2-oxidoreductase | 3-dehydro-L-gulonate + Nicotinamide adenine dinucleotide phosphate <-> (4R,5S)-4,5,6-trihydroxy-2,3-dioxohexanoate + proton + Nicotinamide adenine dinucleotide phosphate - reduced | cytosol | 1.1.1.130 | SEEE7927_RS31025 or SEEE7927_RS31025 | -
2,3 dioxo-L-gulonate reductase | (4R,5S)-4,5,6-trihydroxy-2,3-dioxohexanoate + proton + Nicotinamide adenine dinucleotide - reduced -> 3-dehydro-L-gulonate + Nicotinamide adenine dinucleotide | cytosol | 1.1.1.- | SEEE7927_RS31025 or SEEE7927_RS31025 | -

Genes: WP_001198739.1, SEEE7927_RS31025, SEEE7927_RS34335, SEEE7927_RS36245, SEEE7927_RS30595, SEEE7927_RS39320, SEEE7927_RS42960, WP_000151703.1, SEEE7927_RS41285, SEEE7927_RS40300, WP_001170622.1, SEEE7927_RS33695, SEEE7927_RS41395, SEEE7927_RS31315, SEEE7927_RS36240, WP_000602491.1, SEEE7927_RS42635, WP_000853982.1, WP_000998685.1, WP_000125686.1, WP_000560527.1, WP_000132082.1, WP_000190182.1, SEEE7927_RS36835, SEEE7927_RS45305, WP_000013564.1, SEEE7927_RS36020, WP_000009264.1, SEEE7927_RS41555, SEEE7927_RS36570, SEEE7927_RS36830, SEEE7927_RS39870, WP_001181268.1, WP_000379526.1, WP_000437127.1, WP_000815479.1, SEEE7927_RS36825, WP_001274690.1, SEEE7927_RS29265, 984212.3.1638_38.peg, 984212.3.3399_38.peg, 984212.3.4484_37.peg, SEEE7927_RS42955, WP_000888705.1, WP_000893174.1, WP_001170769.1, WP_000143967.1, SEEE7927_RS40420, WP_000368707.1, SEEE7927_RS41405, WP_000704825.1, SEEE7927_RS41415, WP_001149563.1, SEEE7927_RS31060, SEEE7927_RS44515, WP_000790036.1